bin_027 (David-Lee86/min-com-choc): bile acids deconjugation
Organism: an organism or community that the file does not name
5 reactions and 1 gene.

1. RXN-21345
   tauroursodeoxycholate + H2O => ursodeoxycholate + taurine  (cytosol)

2. chenodeoxycholoyltaurine amidohydrolase
   taurochenodeoxycholate + H2O => chenodeoxycholate + taurine  (cytosol)

3. RXN-17388
   glycochenodeoxycholate + H2O => chenodeoxycholate + glycine  (cytosol)
   Genes: bin_027_contig43_19407_20489_-

4. Glycocholate amidohydrolase
   glycocholate + H2O => cholate + glycine  (cytosol)
   Genes: bin_027_contig43_19407_20489_-

5. Taurocholate amidohydrolase
   taurocholate + H2O => cholate + taurine  (cytosol)